One subsystem of AGORA 1.03 Faecalibacterium cf. prausnitzii KLE1255, a genome-scale metabolic model of Faecalibacterium cf. prausnitzii KLE1255: 24 reactions and 20 genes.

1. glucosamine-1-phosphate N-acetyltransferase, EC 2.3.1.157, 2.3.1.4
   Acetyl-CoA + D-Glucosamine 1-phosphate => N-Acetyl-D-glucosamine 1-phosphate + CoA + H+  (cytosol)
   Genes: 748224.3.peg.224

2. glutamine synthetase (uaaAgld), EC 6.3.1.2
   ATP + Ammonium + Undecaprenyl-diphospho-N-acetylmuramoyl-(N-acetylglucosamine)-L-alanyl-D-glutamyl-L-lysyl-D-alanyl-D-alanine => ADP + H+ + phosphate + Undecaprenyl-diphospho-N-acetylmuramoyl-(N-acetylglucosamine)-L-alanyl-D-glutaminyl-L-lysyl-D-alanyl-D-alanine  (cytosol)
   Genes: 748224.3.peg.111

3. Hexadecanoyl(palmitoyl)-glycerol-3-phosphate O-acyltransferase
   Glycerol 3-phosphate + fa6coa,Iso-C16:0 CoA Isohexadecanoyl-CoA <=> 1-hexadecanoyl-sn-glycerol 3-phosphate + CoA  (cytosol)
   Genes: 748224.3.peg.1894 and 748224.3.peg.2056

4. phosphoglucosamine mutase, EC 5.4.2.10
   D-Glucosamine 1-phosphate <=> D-Glucosamine 6-phosphate  (cytosol)
   Genes: 748224.3.peg.1610 or 748224.3.peg.200

5. Stearoyl-glycerol-3-phosphate O-acyltransferase
   Glycerol 3-phosphate + Stearoyl-CoA (n-C18:0CoA) => 1-octadecanoyl-sn-glycerol 3-phosphate + CoA  (cytosol)
   Genes: 748224.3.peg.1894 and 748224.3.peg.2056

6. Tetradecanoyl-CoA(myristoyl)-glycerol-3-phosphate O-acyltransferase
   Glycerol 3-phosphate + Tetradecanoyl-CoA (n-C14:0CoA) <=> 1-tetradecanoyl-sn-glycerol 3-phosphate + CoA  (cytosol)
   Genes: 748224.3.peg.1894 and 748224.3.peg.2056

7. DTDP-4-Dehydrorhamnose 3, 5-Epimerase, EC 5.1.3.13
   dTDP-4-dehydro-6-deoxy-alpha-D-glucose(2-) => dTDP-4-dehydro-6-deoxy-L-mannose(2-)  (cytosol)
   Genes: 748224.3.peg.1764

8. Teichoic acid D-alanine substituted export
   Peptidoglycan polymer (n-1 subunits) + Prenol-45n teichoic acid-alanine substituted <=> glycerol teichoic acid (n=45), linked, D-ala substituted + Undecaprenyl phosphate  (cytosol)
   Genes: 748224.3.peg.1766

9. phospho-N-acetylmuramoyl-pentapeptide-transferase (gamma-glutamate), EC 2.7.8.13
   UDP-N-acetylmuramoyl-L-alanyl-gamma-D-glutamyl-L-lysyl-D-alanyl-D-alanine + Undecaprenyl phosphate => Undecaprenyl-diphospho-N-acetylmuramoyl-L-alanyl-gamma-D-glutamyl-L-lysyl-D-alanyl-D-alanine + UMP  (cytosol)
   Genes: 748224.3.peg.1264 or 748224.3.peg.1843

10. UDP-N-acetylglucosamine-N-acetylmuramyl-(pentapeptide)pyrophosphoryl-undecaprenol N-acetylglucosamine transferase, EC 2.4.1.227
   Undecaprenyl-diphospho-N-acetylmuramoyl-L-alanyl-gamma-D-glutamyl-L-lysyl-D-alanyl-D-alanine + UDP-N-acetyl-alpha-D-glucosamine(2-) => H+ + Undecaprenyl-diphospho-N-acetylmuramoyl-(N-acetylglucosamine)-L-alanyl-gamma-D-glutamyl-L-lysyl-D-alanyl-D-alanine + UDP  (cytosol)
   Genes: 748224.3.peg.1844

11. glutamine synthetase (uaaGgla), EC 6.3.1.2, 6.3.5.-
   ATP + Ammonium + Undecaprenyl-diphospho-N-acetylmuramoyl-(N-acetylglucosamine)-L-alanyl-gamma-D-glutamyl-L-lysyl-D-alanyl-D-alanine => ADP + H+ + phosphate + Undecaprenyl-diphospho-N-acetylmuramoyl-(N-acetylglucosamine)-L-alanyl-D-isoglutaminyl-L-lysyl-D-alanyl-D-alanine  (cytosol)
   Genes: 748224.3.peg.111

12. phospho-N-acetylmuramoyl-pentapeptide-transferase (meso-2,6-diaminopimelate), EC 2.7.8.13
   Undecaprenyl phosphate + UDP-N-acetylmuramoyl-L-alanyl-D-glutamyl-meso-2,6-diaminopimeloyl-D-alanyl-D-alanine => Undecaprenyl-diphospho-N-acetylmuramoyl-L-alanyl-D-glutamyl-meso-2,6-diaminopimeloyl-D-alanyl-D-alanine + UMP  (cytosol)
   Genes: 748224.3.peg.1264 or 748224.3.peg.1843

13. UDP-N-acetylglucosamine-N-acetylmuramyl-(pentapeptide)pyrophosphoryl-undecaprenol N-acetylglucosamine transferase, EC 2.4.1.227
   UDP-N-acetyl-alpha-D-glucosamine(2-) + Undecaprenyl-diphospho-N-acetylmuramoyl-L-alanyl-D-glutamyl-meso-2,6-diaminopimeloyl-D-alanyl-D-alanine => H+ + Undecaprenyl-diphospho-N-acetylmuramoyl-(N-acetylglucosamine)-L-ala-D-glu-meso-2,6-diaminopimeloyl-D-ala-D-ala + UDP  (cytosol)
   Genes: 748224.3.peg.1844

14. glutamine synthetase (uaagmda), EC 6.3.1.2
   ATP + Ammonium + Undecaprenyl-diphospho-N-acetylmuramoyl-(N-acetylglucosamine)-L-ala-D-glu-meso-2,6-diaminopimeloyl-D-ala-D-ala => ADP + H+ + phosphate + Undecaprenyl-diphospho-N-acetylmuramoyl-(N-acetylglucosamine)-L-alanyl-D-glutaminyl-meso-2,6-diaminopimeloyl-D-alanyl-D-alanine  (cytosol)
   Genes: 748224.3.peg.111

15. Peptidoglycan subunit synthesis
   Peptidoglycan polymer (n-1 subunits) + H+ + Undecaprenyl-diphospho-N-acetylmuramoyl-(N-acetylglucosamine)-L-ala-D-glu-meso-2,6-diaminopimeloyl-D-ala-D-ala => Peptidoglycan polymer (n subunits) + CO2 + Undecaprenyl diphosphate  (cytosol)
   Genes: 748224.3.peg.1374 or 748224.3.peg.2189 or 748224.3.peg.2469

16. undecaprenyl-diphosphatase
   H2O + Undecaprenyl diphosphate => H+ + phosphate + Undecaprenyl phosphate  (cytosol)
   Genes: 748224.3.peg.50

17. Teichoic acid glucose substituted export
   Peptidoglycan polymer (n-1 subunits) + Prenol-45n teichoic acid-glucose substituted <=> glycerol teichoic acid (n=45), linked, glucose substituted + Undecaprenyl phosphate  (cytosol)
   Genes: 748224.3.peg.1766

18. Teichoic acid unsubstituted export
   Peptidoglycan polymer (n-1 subunits) + Prenol-45n teichoic acid <=> glycerol teichoic acid (n=45), linked, unsubstituted + Undecaprenyl phosphate  (cytosol)
   Genes: 748224.3.peg.1766

19. UDP-N-acetylenolpyruvoylglucosamine reductase, EC 1.3.1.98
   H+ + NADPH + UDP-N-acetyl-3-O-(1-carboxyvinyl)-D-glucosamine => NADP+ + UDP-N-acetylmuramate  (cytosol)
   Genes: 748224.3.peg.1254

20. UDP-N-acetylmuramoyl-L-alanine synthetase, EC 6.3.2.8
   L-alanine + ATP + UDP-N-acetylmuramate => ADP + H+ + phosphate + UDP-N-acetylmuramoyl-L-alanine  (cytosol)
   Genes: 748224.3.peg.1755

21. UDP-N-acetylmuramoyl-L-alanyl-D-glutamate synthetase, EC 6.3.2.9
   ATP + D-Glutamate + UDP-N-acetylmuramoyl-L-alanine => ADP + H+ + phosphate + UDP-N-acetylmuramoyl-L-alanyl-D-glutamate  (cytosol)
   Genes: 748224.3.peg.2434

22. UDP-N-acetylmuramoyl-L-alanyl-D-glutamyl-meso-2,6-diaminopimelate synthetase, EC 6.3.2.13
   meso-2,6-Diaminoheptanedioate + ATP + UDP-N-acetylmuramoyl-L-alanyl-D-glutamate => ADP + H+ + phosphate + UDP-N-acetylmuramoyl-L-alanyl-D-gamma-glutamyl-meso-2,6-diaminopimelate  (cytosol)
   Genes: 748224.3.peg.1846

23. UDP-N-acetylmuramoyl-L-alanyl-D-glutamyl-meso-2,6-diaminopimeloyl-D-alanyl-D-alanine synthetase, EC 6.3.2.10
   D-Alanyl-D-alanine + ATP + UDP-N-acetylmuramoyl-L-alanyl-D-gamma-glutamyl-meso-2,6-diaminopimelate => ADP + H+ + phosphate + UDP-N-acetylmuramoyl-L-alanyl-D-glutamyl-meso-2,6-diaminopimeloyl-D-alanyl-D-alanine  (cytosol)
   Genes: 748224.3.peg.1842

24. Undecaprenyl diphosphate synthase, EC 2.5.1, 2.5.1.31, 2.5.1.
   Farnesyl diphosphate + 8 Isopentenyl diphosphate => 8 Diphosphate + Undecaprenyl diphosphate  (cytosol)

Subsystem: Cell wall biosynthesis